NL_bin_38_pep (JianfengLiu1/Biohydrogen_GEMs_iMeta): Threonine and Lysine Metabolism
Organism: an organism or community that the file does not name
11 reactions and 10 genes.
The model file names no subsystems; reactions are grouped by the subsystem or pathway that their identifiers have in BiGG, VMH, KEGG or MetaCyc, so a group may be only a fragment of its pathway.

1. L-2-amino-3-oxobutanoate decarboxylation (spontaneous), EC 1.1.1.381
   L-2-Amino-3-oxobutanoate + H+ → Aminoacetone + CO2  (cytosol)
   Genes: none (spontaneous)

2. Aspartate kinase, EC 2.7.2.4
   L-Aspartate + ATP ⇌ 4-Phospho-L-aspartate + ADP  (cytosol)
   Genes: NL_bin_38_GM001121

3. Aspartate-semialdehyde dehydrogenase, EC 1.2.1.11
   L-Aspartate 4-semialdehyde + NADP+ + Phosphate ⇌ 4-Phospho-L-aspartate + H+ + NADPH  (cytosol)
   Genes: NL_bin_38_GM001101

4. Diaminopimelate epimerase, EC 5.1.1.7
   LL-2,6-Diaminoheptanedioate ⇌ Meso-2,6-Diaminoheptanedioate  (cytosol)
   Genes: NL_bin_38_GM000905

5. Diaminopimelate decarboxylase, EC 4.1.1.20
   Meso-2,6-Diaminoheptanedioate + H+ → CO2 + L-Lysine  (cytosol)
   Genes: NL_bin_38_GM000524

6. Homoserine dehydrogenase (NADPH), EC 1.1.1.3
   L-Homoserine + NADP+ ⇌ L-Aspartate 4-semialdehyde + H+ + NADPH  (cytosol)
   Genes: NL_bin_38_GM001030

7. Dihydrodipicolinate synthase
   L-Aspartate 4-semialdehyde + Pyruvate → 2,3-Dihydrodipicolinate + 2 H2O + H+  (cytosol)
   Genes: NL_bin_38_GM001100

8. Dihydrodipicolinate reductase (NADPH), EC 1.3.1.26
   2,3-Dihydrodipicolinate + H+ + NADPH → NADP+ + 2,3,4,5-Tetrahydrodipicolinate  (cytosol)
   Genes: NL_bin_38_GM001099

9. Homoserine kinase, EC 2.7.1.39
   ATP + L-Homoserine → ADP + H+ + O-Phospho-L-homoserine  (cytosol)
   Genes: NL_bin_38_GM001112

10. Threonine synthase, EC 4.2.3.1
   H2O + O-Phospho-L-homoserine → Phosphate + L-Threonine  (cytosol)
   Genes: NL_bin_38_GM001111

11. Threonine aldolase, EC 4.1.2.48, 4.1.2.5
   L-Threonine → Acetaldehyde + Glycine  (cytosol)
   Genes: NL_bin_38_GM000614